One subsystem of SRR9206371.asm1 (Gibbons-Lab/2021_microbiome_course_data), a genome-scale metabolic model of an organism or community that the file does not name: 71 reactions and 2 genes.
The model file names no subsystems; reactions are grouped by the subsystem or pathway that their identifiers have in BiGG, VMH, KEGG or MetaCyc, so a group may be only a fragment of its pathway.

1. D Glycerate 2 phosphate transport via diffusion extracellular to periplasm
   D-Glycerate 2-phosphate [extracellular space] ⇌ D-Glycerate 2-phosphate [periplasm]

2. 3AMP transport via diffusion (extracellular to periplasm)
   3 AMP [extracellular space] ⇌ 3 AMP [periplasm]

3. 3CMP transport via diffusion (extracellular to periplasm)
   3 CMP [extracellular space] ⇌ 3 CMP [periplasm]

4. 3GMP transport via diffusion (extracellular to periplasm)
   Guanosine 3 phosphate [extracellular space] ⇌ Guanosine 3 phosphate [periplasm]

5. LalaDgluMdap (tripeptide) transport via diffusion (extracellular to periplasm)
   L-alanine-D-glutamate-meso-2,6-diaminoheptanedioate [extracellular space] ⇌ L-alanine-D-glutamate-meso-2,6-diaminoheptanedioate [periplasm]

6. 3 Phospho D glycerate transport via diffusion extracellular to periplasm
   3-Phospho-D-glycerate [extracellular space] ⇌ 3-Phospho-D-glycerate [periplasm]

7. 3UMP transport via diffusion (extracellular to periplasm)
   3 UMP [extracellular space] ⇌ 3 UMP [periplasm]

8. N-Acetyl-D-glucosamine transport via diffusion (extracellular to periplasm)
   N-Acetyl-D-glucosamine [extracellular space] ⇌ N-Acetyl-D-glucosamine [periplasm]

9. L-alanine transport via diffusion (extracellular to periplasm)
   L-Alanine [extracellular space] ⇌ L-Alanine [periplasm]

10. GlcNAc-anhMurNAc transport via diffusion (extracellular to periplasm)
   N-Acetyl-D-glucosamine(anhydrous)N-Acetylmuramic acid [extracellular space] ⇌ N-Acetyl-D-glucosamine(anhydrous)N-Acetylmuramic acid [periplasm]

11. L-asparagine transport via diffusion (extracellular to periplasm)
   L-Asparagine [extracellular space] ⇌ L-Asparagine [periplasm]

12. Cadmium (Cd+2) transport via diffusion (extracellular to periplasm)
   Cadmium [extracellular space] ⇌ Cadmium [periplasm]

13. Choline transport via diffusion (extracellular to periplasm)
   Choline [extracellular space] ⇌ Choline [periplasm]

14. Cellobiose transport transport via diffusion extracellular to periplasm
   Cellobiose [extracellular space] ⇌ Cellobiose [periplasm]

15. Chloramphenicol transport via diffusion (extracellular to periplasm)
   Chloramphenicol [extracellular space] ⇌ Chloramphenicol [periplasm]

16. CO2 transport via diffusion (extracellular to periplasm)
   CO2 [extracellular space] ⇌ CO2 [periplasm]
   Genes: none (spontaneous)

17. Decanoate transport via diffusion (extracellular to periplasm)
   Decanoate (n-C10:0) [extracellular space] ⇌ Decanoate (n-C10:0) [periplasm]

18. Deoxyguanosine transport via diffusion (extracellular to periplasm)
   Deoxyguanosine [extracellular space] ⇌ Deoxyguanosine [periplasm]

19. Deoxyinosine transport via diffusion (extracellular to periplasm)
   Deoxyinosine [extracellular space] ⇌ Deoxyinosine [periplasm]

20. Doxorubicin transport via diffusion (extracellular to periplasm)
   Doxorubicin [extracellular space] ⇌ Doxorubicin [periplasm]

21. Fructose 6-phosphate transport via diffusion (extracellular to periplasm)
   D-Fructose 6-phosphate [extracellular space] ⇌ D-Fructose 6-phosphate [periplasm]

22. Iron (II) transport via diffusion (extracellular to periplasm)
   Fe2+ [extracellular space] ⇌ Fe2+ [periplasm]
   Genes: k141_56_44

23. D-fructose transport via diffusion (extracellular to periplasm)
   D-Fructose [extracellular space] ⇌ D-Fructose [periplasm]

24. Fusidic acid transport via diffusion (extracellular to periplasm)
   Fusidic acid [extracellular space] ⇌ Fusidic acid [periplasm]

25. D-glucose 1-phosphate transport via diffusion
   D-Glucose 1-phosphate [extracellular space] ⇌ D-Glucose 1-phosphate [periplasm]

26. Glucose 6-phosphate transport via diffusion (extracellular to periplasm)
   D-Glucose 6-phosphate [extracellular space] ⇌ D-Glucose 6-phosphate [periplasm]

27. Beta D-galactose transport via diffusion (extracellular to periplasm)
   Beta D-Galactose [extracellular space] ⇌ Beta D-Galactose [periplasm]

28. D-galactose transport via diffusion (extracellular to periplasm)
   D-Galactose [extracellular space] ⇌ D-Galactose [periplasm]

29. D-glucosamine 6-phosphate transport via diffusion (extracellular to periplasm)
   D-Glucosamine 6-phosphate [extracellular space] ⇌ D-Glucosamine 6-phosphate [periplasm]

30. D-glucuronat transport via diffusion (extracellular to periplasm)
   D-Glucuronate [extracellular space] ⇌ D-Glucuronate [periplasm]

31. L-glutamine transport via diffusion (extracellular to periplasm)
   L-Glutamine [extracellular space] ⇌ L-Glutamine [periplasm]

32. Glycine betaine transport via diffusion (extracellular to periplasm)
   Glycine betaine [extracellular space] ⇌ Glycine betaine [periplasm]

33. Glycine transport via diffusion (extracellular to periplasm)
   Glycine [extracellular space] ⇌ Glycine [periplasm]

34. Hydrogen peroxide transport via diffusion (external)
   Hydrogen peroxide [extracellular space] ⇌ Hydrogen peroxide [periplasm]
   Genes: none (spontaneous)

35. H2O transport via diffusion (extracellular to periplasm)
   H2O [extracellular space] ⇌ H2O [periplasm]
   Genes: none (spontaneous)

36. Hexanoate transport via diffusion (extracellular to periplasm)
   Hexanoate (n-C6:0) [extracellular space] ⇌ Hexanoate (n-C6:0) [periplasm]

37. L-isoleucine transport via diffusion (extracellular to periplasm)
   L-Isoleucine [extracellular space] ⇌ L-Isoleucine [periplasm]

38. Indole transport via diffusion (extracellular to periplasm)
   Indole [extracellular space] ⇌ Indole [periplasm]

39. L-alanyl-L-glutamate transport via diffusion (extracellular to periplasm)
   L-alanine-L-glutamate [extracellular space] ⇌ L-alanine-L-glutamate [periplasm]

40. L-lysine transport via diffusion (extracellular to periplasm)
   L-Lysine [extracellular space] ⇌ L-Lysine [periplasm]

41. L-Lyxose transport via diffusion (extracellular to periplasm)
   L-Lyxose [extracellular space] ⇌ L-Lyxose [periplasm]

42. Mannose 6-phosphate transport via diffusion (extracellular to periplasm)
   D-Mannose 6-phosphate [extracellular space] ⇌ D-Mannose 6-phosphate [periplasm]

43. Methanol transport via diffusion (extracellular to periplasm)
   Methanol [extracellular space] ⇌ Methanol [periplasm]
   Genes: none (spontaneous)

44. L-methionine transport via diffusion (extracellular to periplasm)
   L-Methionine [extracellular space] ⇌ L-Methionine [periplasm]

45. Magnesium (Mg+2) transport via diffusion (extracellular to periplasm)
   Magnesium [extracellular space] ⇌ Magnesium [periplasm]

46. Mannitol transport via diffusion (extracellular to periplasm)
   D-Mannitol [extracellular space] ⇌ D-Mannitol [periplasm]

47. Nitrious oxide transport via diffusion (extracellular to periplasm)
   Nitrous oxide [extracellular space] ⇌ Nitrous oxide [periplasm]

48. Ammonia transport via diffusion (extracellular to periplasm)
   Ammonium [extracellular space] ⇌ Ammonium [periplasm]
   Genes: none (spontaneous)

49. Oxygen transport via diffusion (extracellular to periplasm)
   O2 [extracellular space] ⇌ O2 [periplasm]
   Genes: none (spontaneous)

50. Octanoate transport via diffusion (extracellular to periplasm)
   Octanoate (n-C8:0) [extracellular space] ⇌ Octanoate (n-C8:0) [periplasm]

51. Phenethylacetaldehyde transport via diffusion (extracellular to periplasm)
   Phenylacetaldehyde [extracellular space] ⇌ Phenylacetaldehyde [periplasm]

52. Phenethylamine transport via diffusion (extracellular to periplasm)
   Phenethylamine [extracellular space] ⇌ Phenethylamine [periplasm]

53. Phosphoenolpyruvate transport via diffusion extracellular to periplasm
   Phosphoenolpyruvate [extracellular space] ⇌ Phosphoenolpyruvate [periplasm]

54. Phosphate transport via diffusion (extracellular to periplasm)
   Phosphate [extracellular space] ⇌ Phosphate [periplasm]

55. Phosphonate transport via diffusion (extracellular to periplasm)
   Phosphonate [extracellular space] ⇌ Phosphonate [periplasm]

56. L-Prolinylglycine transport via diffusion (extracellular to periplasm)
   L-Prolinylglycine [extracellular space] ⇌ L-Prolinylglycine [periplasm]

57. Phospho-L-serine transport via diffusion (extracellular to periplasm)
   O-Phospho-L-serine [extracellular space] ⇌ O-Phospho-L-serine [periplasm]

58. Putrescine transport via diffusion (extracellular to periplasm)
   Putrescine [extracellular space] ⇌ Putrescine [periplasm]

59. L-rhamnose transport via diffusion (extracellular to periplasm)
   L-Rhamnose [extracellular space] ⇌ L-Rhamnose [periplasm]

60. Sulfite transport via diffusion (extracellular to periplasm)
   Sulfite [extracellular space] ⇌ Sulfite [periplasm]

61. Sulfate transport via diffusion (extracellular to periplasm)
   Sulfate [extracellular space] ⇌ Sulfate [periplasm]
   Genes: k141_59_6

62. Spermidine transport via diffusion (extracellular to periplasm)
   Spermidine [extracellular space] ⇌ Spermidine [periplasm]

63. Thymidine transport via diffusion (extracellular to periplasm)
   Thymidine [extracellular space] ⇌ Thymidine [periplasm]

64. Phospho-L-threonine transport via diffusion (extracellular to periplasm)
   L-Threonine O-3-phosphate [extracellular space] ⇌ L-Threonine O-3-phosphate [periplasm]

65. Thiosulfate transport via diffusion (extracellular to periplasm)
   Thiosulfate [extracellular space] ⇌ Thiosulfate [periplasm]

66. Tetracycline transport via diffusion (extracellular to periplasm)
   Tetracycline [extracellular space] ⇌ Tetracycline [periplasm]

67. UMP transport via diffusion (extracellular to periplasm)
   UMP [extracellular space] ⇌ UMP [periplasm]

68. Urea transport via diffusion (extracellular to periplasm)
   Urea [extracellular space] ⇌ Urea [periplasm]

69. L-valine transport via diffusion (extracellular to periplasm)
   L-Valine [extracellular space] ⇌ L-Valine [periplasm]

70. Xanthosine transport via diffusion (extracellular to periplasm)
   Xanthosine [extracellular space] ⇌ Xanthosine [periplasm]

71. D-xylose transport via diffusion (extracellular to periplasm)
   D-Xylose [extracellular space] ⇌ D-Xylose [periplasm]

Genes: k141_56_44, k141_59_6

Subsystem: Transport, Outer Membrane Porin